One subsystem of AGORA2 Escherichia coli 042, a genome-scale metabolic model of Escherichia coli 042, version 2.01: 28 reactions and 18 genes.

1. oxidoreductase, EC 1.14.13.-
   2-Octaprenyl-3-methyl-6-methoxy-1,4-benzoquinone + NADPH + O2 => H2O + NADP+ + 2-Octaprenyl-3-methyl-5-hydroxy-6-methoxy-1,4-benzoquinone  (cytosol)
   Genes: 216592.3.727_16.peg
   MetaNetX MNXR60025

2. 3-demethylubiquinone-9 3-o-methyltransferase, EC 2.1.1.64
   S-Adenosyl-L-methionine + 2-Octaprenyl-3-methyl-5-hydroxy-6-methoxy-1,4-benzoquinone <=> S-Adenosyl-L-homocysteine + Ubiquinone-8  (cytosol)
   Genes: 216592.3.2584_11.peg or 216592.3.2584_11.peg
   MetaNetX MNXR85363

3. S-adenosylmethione,2-demthylmenaquinone methyltransferase (menaquinone 7)
   S-Adenosyl-L-homocysteine + Menaquinol 7 + NADP+ => 2-Demethylmenaquinone 7 + S-Adenosyl-L-methionine + NADPH  (cytosol)
   MetaNetX MNXR93929

4. 1,4-dihydroxy-2-naphthoate polyprenyltransferase, EC 2.5.1.74
   2-Demethylmenaquinone 7 + CO2 + NADH + Diphosphate => 1,4-Dihydroxy-2-naphthoate + all-trans-Heptaprenyl diphosphate + NAD+  (cytosol)
   MetaNetX MNXR79883

5. 1,4-dihydroxy-2-naphthoate octaprenyltransferase
   1,4-Dihydroxy-2-naphthoate + all-trans-Octaprenyl diphosphate => 2-Demethylmenaquinone 8 + CO2 + H+ + Diphosphate  (cytosol)
   Genes: 216592.3.4467.peg

6. S-adenosylmethione:2-demthylmenaquinone methyltransferase (menaquinone 8)
   2-Demethylmenaquinone 8 + S-Adenosyl-L-methionine <=> S-Adenosyl-L-homocysteine + H+ + Menaquinone 8  (cytosol)
   Genes: 216592.3.4366.peg
   MetaNetX MNXR68360

7. 1,4-dihydroxy-2-naphthoate octaprenyltransferase, EC 2.5.1.74
   1,4-Dihydroxy-2-naphthoate + H+ + all-trans-Octaprenyl diphosphate => 2-Demethylmenaquinol 8 + CO2 + Diphosphate  (cytosol)
   MetaNetX MNXR55224

8. S-adenosylmethione:2-demthylmenaquinole methyltransferase (menaquinone 8), EC 2.1.1.163
   2-Demethylmenaquinol 8 + S-Adenosyl-L-methionine => S-Adenosyl-L-homocysteine + H+ + Menaquinol 8  (cytosol)
   MetaNetX MNXR710

9. 3-Dimethylubiquinonol 3-methyltransferase, EC 2.1.1.64
   2-Octaprenyl-3-methyl-5-hydroxy-6-methoxy-1,4-benzoquinol + S-Adenosyl-L-methionine => S-Adenosyl-L-homocysteine + H+ + Ubiquinol-8  (cytosol)
   MetaNetX MNXR1632

10. 2-octaprenyl-6-hydroxyphenol methylase, EC 2.1.1.222, 2.1.1.64
   2-Octaprenyl-6-hydroxyphenol + S-Adenosyl-L-methionine => 2-Octaprenyl-6-methoxyphenol + S-Adenosyl-L-homocysteine + H+  (cytosol)
   Genes: 216592.3.2584_11.peg or 216592.3.2584_11.peg
   MetaNetX MNXR3953

11. 2-octaprenyl-6-methoxyphenol hydroxylase, EC 1.14.13.-
   2-Octaprenyl-6-methoxyphenol + O2 => 2-Octaprenyl-6-methoxy-1,4-benzoquinone + H2O  (cytosol)
   Genes: 216592.3.3249.peg
   MetaNetX MNXR80794

12. 2-octaprenyl-6-methoxyphenol hydroxylase (anaerobic), EC 1.14.13.-
   2-Octaprenyl-6-methoxyphenol + 2 ATP + 3 H2O + NAD+ => 2-Octaprenyl-6-methoxy-1,4-benzoquinol + 2 ADP + 3 H+ + NADH + 2 phosphate  (cytosol)

13. 2-Octaprenyl-6-methoxy-benzoquinol methylase, EC 2.1.1.201
   2-Octaprenyl-6-methoxy-1,4-benzoquinol + S-Adenosyl-L-methionine => 2-Octaprenyl-3-methyl-6-methoxy- 1,4-benzoquinol + S-Adenosyl-L-homocysteine + H+  (cytosol)
   MetaNetX MNXR69584

14. 2-Octaprenyl-3-methyl-6-methoxy-1,4-benzoquinol hydroxylase (anaerobic), EC 1.14.13.-
   2-Octaprenyl-3-methyl-6-methoxy- 1,4-benzoquinol + 2 ATP + 3 H2O + NAD+ => 2-Octaprenyl-3-methyl-5-hydroxy-6-methoxy-1,4-benzoquinol + 2 ADP + 3 H+ + NADH + 2 phosphate  (cytosol)
   MetaNetX MNXR69587

15. Chorismate pyruvate lyase, EC 4.1.3.40
   chorismate => 4-hydroxybenzoate + Pyruvate  (cytosol)
   Genes: 216592.3.4576_1.peg
   MetaNetX MNXR1161

16. Hydroxybenzoate octaprenyltransferase, EC 2.5.1.39
   4-hydroxybenzoate + all-trans-Octaprenyl diphosphate => 3-Octaprenyl-4-hydroxybenzoate + Diphosphate  (cytosol)
   Genes: 216592.3.4577_4.peg
   MetaNetX MNXR55621

17. Octaprenyl-hydroxybenzoate decarboxylase, EC 4.1.1.-
   3-Octaprenyl-4-hydroxybenzoate + H+ => 2-Octaprenylphenol + CO2  (cytosol)
   Genes: 216592.3.4374_6.peg
   MetaNetX MNXR3978

18. R04987, EC 1.14.13.-
   2-Octaprenylphenol + H+ + NADPH + O2 => 2-Octaprenyl-6-hydroxyphenol + H2O + NADP+  (cytosol)
   Genes: 216592.3.3248.peg
   MetaNetX MNXR15867

19. 2-Octaprenylphenol hydroxylase (anaerobic)
   2-Octaprenylphenol + 2 ATP + 3 H2O + NAD+ => 2-Octaprenyl-6-hydroxyphenol + 2 ADP + 3 H+ + NADH + 2 phosphate  (cytosol)
   MetaNetX MNXR3981

20. 2 succinyl 6 hydroxy 2 4 cyclohexadiene 1 carboxylate synthase, EC 4.2.99.20, 2.2.1.9
   2-Oxoglutarate + H+ + Isochorismate <=> 2-Succinyl-6-hydroxy-2,4-cyclohexadiene-1-carboxylate + CO2 + Pyruvate  (cytosol)
   MetaNetX MNXR27537

21. O-succinylbenzoate-CoA synthase, EC 4.2.1.-
   2-Succinyl-6-hydroxy-2,4-cyclohexadiene-1-carboxylate => H2O + o-Succinylbenzoate  (cytosol)
   Genes: 216592.3.2620.peg or 216592.3.2621.peg
   MetaNetX MNXR4945

22. o-succinylbenzoate-CoA ligase, EC 6.2.1.26
   ATP + CoA + o-Succinylbenzoate => AMP + Diphosphate + O-Succinylbenzoyl-CoA  (cytosol)
   Genes: 216592.3.2619.peg
   MetaNetX MNXR4944

23. 1,4-dihydroxy-2-naphthoyl-CoA synthase
   H+ + O-Succinylbenzoyl-CoA => 1,4-Dihydroxy-2-naphthoyl-CoA + H2O  (cytosol)
   Genes: EC042_RS13420

24. 1,4-dihydroxy-2-naphthoyl-CoA hydrolase
   1,4-Dihydroxy-2-naphthoyl-CoA + H2O => CoA + 1,4-Dihydroxy-2-naphthoate + H+  (cytosol)
   Genes: 216592.3.1926.peg

25. naphthoate synthase, EC 4.1.3.36
   O-Succinylbenzoyl-CoA => CoA + 1,4-Dihydroxy-2-naphthoate  (cytosol)
   Genes: 216592.3.2622.peg
   MetaNetX MNXR3857

26. isochorismate synthase, EC 5.4.99.6
   chorismate <=> Isochorismate  (cytosol)
   Genes: 216592.3.2625.peg
   MetaNetX MNXR3070

27. 2-succinyl-5-enolpyruvyl-6-hydroxy-3-cyclohexene-1-carboxylic-acid synthase, EC 2.2.1.9
   2-Oxoglutarate + H+ + Isochorismate => 2-Succinyl-5-enolpyruvyl-6-hydroxy-3-cyclohexene-1-carboxylate + CO2  (cytosol)
   Genes: 216592.3.2624.peg
   MetaNetX MNXR57284

28. 2-succinyl-6-hydroxy-2,4-cyclohexadiene-1-carboxylate synthase, EC 4.2.99.20
   2-Succinyl-5-enolpyruvyl-6-hydroxy-3-cyclohexene-1-carboxylate => 2-Succinyl-6-hydroxy-2,4-cyclohexadiene-1-carboxylate + Pyruvate  (cytosol)
   Genes: 216592.3.2623.peg
   MetaNetX MNXR57288

Genes: 216592.3.727_16.peg, 216592.3.3249.peg, 216592.3.4366.peg, 216592.3.4576_1.peg, 216592.3.4467.peg, EC042_RS13420, 216592.3.2584_11.peg, 216592.3.4577_4.peg, 216592.3.2625.peg, 216592.3.1926.peg, 216592.3.3248.peg, 216592.3.2622.peg, 216592.3.4374_6.peg, 216592.3.2624.peg, 216592.3.2623.peg, 216592.3.2619.peg, 216592.3.2620.peg, 216592.3.2621.peg

Subsystem: Ubiquinone and other terpenoid-quinone biosynthesis